One subsystem of AGORA2 Escherichia coli KTE150, a genome-scale metabolic model of Escherichia coli KTE150, version 2.01: 182 reactions and 4 genes.

1. 1-hydroxy S-ibuprofen beta-glucuronidase
   1-hydroxy S-ibuprofen-glucuronide + H2O -> 1-hydroxy S-ibuprofen + D-glucuronate + H+  (cytosol)
   Genes: 1169392.3.1747_56.peg

2. 1-OH-midazolam-glucuronide beta-glucuronidase
   1-OH-midazolam-glucuronide + H2O -> 1-OH-midazolam + D-glucuronate  (cytosol)
   Genes: 1169392.3.1747_56.peg

3. 2-hydroxy-atorvastatin-acyl-glucuronide beta-glucuronidase
   2-hydroxy-atorvastatin-acyl-glucuronide + H2O -> 2-hydroxy-atorvastatin-acid / ortho-hydroxy-atorvastatin acid + D-glucuronate + H+  (cytosol)
   Genes: 1169392.3.1747_56.peg

4. 2-hydroxy-atorvastatin-lactone-glucuronide beta-glucuronidase
   2-hydroxy-atorvastatin-lactone-glucuronide + H2O -> 2-hydroxy-atorvastatin-lactone / ortho-hydroxy-atorvastatin lactone + D-glucuronate  (cytosol)
   Genes: 1169392.3.1747_56.peg

5. 2-hydroxy-S-ibuprofen beta-glucuronidase
   2-hydroxy S-ibuprofen-glucuronide + H2O -> 2-hydroxy-S-ibuprofen + D-glucuronate + H+  (cytosol)
   Genes: 1169392.3.1747_56.peg

6. 2-Hydroxy Carbamazepine Glucuronide beta-glucuronidase
   2-Hydroxy Carbamazepine Glucuronide + H2O -> 2-Hydroxycarbamazepine + D-glucuronate  (cytosol)
   Genes: 1169392.3.1747_56.peg

7. 2-Hydroxymetronidazole Glucuronide beta-glucuronidase
   2-Hydroxymetronidazole Glucuronide + H2O -> 2-Hydroxymetronidazole + D-glucuronate  (cytosol)
   Genes: 1169392.3.1747_56.peg

8. 3-hydroxy S-ibuprofen beta-glucuronidase
   3-hydroxy S-ibuprofen-glucuronide + H2O -> 3-hydroxy S-ibuprofen + D-glucuronate + H+  (cytosol)
   Genes: 1169392.3.1747_56.peg

9. 3-Hydroxy Carbamazepine Glucuronide beta-glucuronidase
   3-Hydroxy Carbamazepine Glucuronide + H2O -> 3-Hydroxycarbamazepine + D-glucuronate  (cytosol)
   Genes: 1169392.3.1747_56.peg

10. 3-Hydroxydesloratadine Glucuronide beta-glucuronidase
   3-Hydroxydesloratadine Glucuronide + H2O -> 3-Hydroxydesloratadine + D-glucuronate  (cytosol)
   Genes: 1169392.3.1747_56.peg

11. 3-Hydroxy N-Desethylamiodarone Glucuronide (3-Hydroxy_MDEA_Glc) (M15) beta-glucuronidase
   3-Hydroxy N-Desethylamiodarone Glucuronide (3-Hydroxy_MDEA_Glc) (M15) + H2O -> 3-Hydroxy N-Desethylamiodarone (3-Hydroxy_MDEA) (M8) + D-glucuronate  (cytosol)
   Genes: 1169392.3.1747_56.peg

12. 3-Hydroxymorphinan O-Glucuronide beta-glucuronidase
   3-Hydroxymorphinan O-Glucuronide + H2O -> 3-Hydroxymorphinan + D-glucuronate  (cytosol)
   Genes: 1169392.3.1747_56.peg

13. 4-Dehydroxytempol 1-O-Glucuronide beta-glucuronidase
   4-Dehydroxytempol 1-O-Glucuronide + H2O -> 4-Dehydroxytempol + D-glucuronate + H+  (cytosol)
   Genes: 1169392.3.1747_56.peg

14. 4-OH-midazolam-glucuronide beta-glucuronidase
   4-OH-midazolam-glucuronide + H2O -> 4-OH-midazolam + D-glucuronate  (cytosol)
   Genes: 1169392.3.1747_56.peg

15. 4-Hydroxydiclofenac Glucuronide beta-glucuronidase
   4-Hydroxydiclofenac Glucuronide + H2O -> 4-Hydroxydiclofenac + D-glucuronate + H+  (cytosol)
   Genes: 1169392.3.1747_56.peg

16. 4-Hydroxybenzyl Ketoprofen Glucuronide beta-glucuronidase
   4-Hydroxybenzyl Ketoprofen Glucuronide + H2O -> 4-Hydroxybenzyl Ketoprofen + D-glucuronate + H+  (cytosol)
   Genes: 1169392.3.1747_56.peg

17. 4-Hydroxy Levamisole Glucuronide beta-glucuronidase
   4-Hydroxy Levamisole Glucuronide + H2O -> 4-Hydroxy Levamisole (M1) + D-glucuronate  (cytosol)
   Genes: 1169392.3.1747_56.peg

18. 4-Hydroxymethamphetamine Glucuronide beta-glucuronidase
   4-Hydroxymethamphetamine Glucuronide + H2O -> 4-Hydroxymethamphetamine + D-glucuronate + H+  (cytosol)
   Genes: 1169392.3.1747_56.peg

19. 4-Hydroxypropranolol Glucuronide beta-glucuronidase
   4-Hydroxypropranolol Glucuronide + H2O -> 4-Hydroxypropanolol + D-glucuronate  (cytosol)
   Genes: 1169392.3.1747_56.peg

20. 4-Hydroxy Triazolam Glucuronide beta-glucuronidase
   4-Hydroxy Triazolam Glucuronide + H2O -> 4-Hydroxytriazolam + D-glucuronate  (cytosol)
   Genes: 1169392.3.1747_56.peg

21. 4-Hydroxyvoriconazole Glucuronide beta-glucuronidase
   4-Hydroxyvoriconazole Glucuronide + H2O -> 4-Hydroxyvoriconazole + D-glucuronate + H+  (cytosol)
   Genes: 1169392.3.1747_56.peg

22. Dihydrouracil Dehydrogenase (NADP) (5,6-dihydro-fluorouracil)
   5,6-Dihydro-5-fluorouracil + NADP+ <-> 5-Fluorouracil + H+ + NADPH  (cytosol)
   Genes: 1169392.3.2325_36.peg

23. 5-hydroxy-fluvastatin-glucuronide beta-glucuronidase
   5-hydroxy-fluvastatin-glucuronide + H2O -> 5-hydroxy-fluvastatin + D-glucuronate  (cytosol)
   Genes: 1169392.3.1747_56.peg

24. 5-Hydroxy-Sulfapyridine-O-Glucuronide beta-glucuronidase
   5-Hydroxy-Sulfapyridine-O-Glucuronide + H2O -> 5-Hydroxy-Sulfapyridine + D-glucuronate + H+  (cytosol)
   Genes: 1169392.3.1747_56.peg

25. 6-beta-OH-gliclazide-glucuronide beta-glucuronidase
   6-beta-OH-gliclazide-glucuronide + H2O -> 6-beta-OH-gliclazide + D-glucuronate  (cytosol)
   Genes: 1169392.3.1747_56.peg

26. 6-hydroxy-fluvastatin-glucuronide beta-glucuronidase
   6-hydroxy-fluvastatin-glucuronide + H2O -> 6-hydroxy-fluvastatin + D-glucuronate  (cytosol)
   Genes: 1169392.3.1747_56.peg

27. 7-beta-OH-gliclazide beta-glucuronidase
   7-beta-OH-gliclazide-glucuronide + H2O -> 7-beta-OH-gliclazide + D-glucuronate  (cytosol)
   Genes: 1169392.3.1747_56.peg

28. 7-hydroxy-Efavirenz Glucuronide beta-glucuronidase
   7-hydroxy-Efavirenz Glucuronide + H2O -> 7-hydroxy-Efavirenz + D-glucuronate + H+  (cytosol)
   Genes: 1169392.3.1747_56.peg

29. 8 14-Dihydroxyefavirenz Glucuronide beta-glucuronidase
   8,14-Dihydroxyefavirenz Glucuronide + H2O -> 8,14-Dihydroxyefavirenz + D-glucuronate + H+  (cytosol)
   Genes: 1169392.3.1747_56.peg

30. 8-hydroxy-Efavirenz Glucuronide beta-glucuronidase
   8-hydroxy-Efavirenz Glucuronide + H2O -> 8-hydroxy-Efavirenz + D-glucuronate + H+  (cytosol)
   Genes: 1169392.3.1747_56.peg

31. 5-aminosalicylic acid acetylation
   5-Aminosalicylic Acid (Mesalamine) + Acetyl-CoA -> N-Acetyl-5-Aminosalicylic Acid + CoA  (cytosol)
   Genes: 1169392.3.1644_48.peg

32. Acetaminophen glucuronide beta-glucuronidase
   Acetaminophen glucuronide + H2O -> acetaminophen/ paracetamol + D-glucuronate  (cytosol)
   Genes: 1169392.3.1747_56.peg

33. Acetaminophen Glucuronide beta-glucuronidase
   Acetaminophen Glucuronide + H2O -> acetaminophen/ paracetamol + D-glucuronate  (cytosol)
   Genes: 1169392.3.1747_56.peg

34. Acetyl 4-Aminobenzoylglycine Glucuronide beta-glucuronidase
   Acetyl 4-Aminobenzoylglycine Glucuronide + H2O -> Acetyl 4-Aminobenzoylglycine + D-glucuronate  (cytosol)
   Genes: 1169392.3.1747_56.peg

35. Glycerone Phosphate Phosphohydrolase (Fostamatinib), periplasmatic
   O2 [periplasm] + R788 (Fostamatinib) [periplasm] -> CO2 [periplasm] + H+ [cytosol] + phosphate [cytosol] + R406 [periplasm]

36. 4-Hydroxyalprazolam Glucuronide beta-glucuronidase
   4-Hydroxyalprazolam Glucuronide + H2O -> 4-Hydroxyalprazolam + D-glucuronate  (cytosol)
   Genes: 1169392.3.1747_56.peg

37. Alpha-Hydroxyalprazolam Glucuronide beta-glucuronidase
   Alpha-Hydroxyalprazolam Glucuronide + H2O -> Alpha-Hydroxyalprazolam + D-glucuronate  (cytosol)
   Genes: 1169392.3.1747_56.peg

38. Desmethylalfentanil Glucuronide (AM14 Glucuronide) beta-glucuronidase
   Desmethylalfentanil Glucuronide (AM14 Glucuronide) + H2O -> Desmethylalfentanil (AM14) + D-glucuronate + H+  (cytosol)
   Genes: 1169392.3.1747_56.peg

39. AM1c-glucuronide (cyclosporine) beta-glucuronidase
   AM1c-glucuronide (cyclosporine) + H2O -> AM1c (cyclosporine) + D-glucuronate  (cytosol)
   Genes: 1169392.3.1747_56.peg

40. N-(4-Hydroxyphenyl)Propanamide Glucuronide (AM5 Glucuronide) beta-glucuronidase
   N-(4-Hydroxyphenyl)Propanamide Glucuronide (AM5 Glucuronide) + H2O -> N-(4-Hydroxyphenyl)Propanamide (AM5) + D-glucuronate + H+  (cytosol)
   Genes: 1169392.3.1747_56.peg

41. Desmethylnoralfentanil Glucuronide (AM6 Glucuronide) beta-glucuronidase
   Desmethylnoralfentanil Glucuronide (AM6 Glucuronide) + H2O -> Desmethylnoralfentanil (AM6) + D-glucuronate + H+  (cytosol)
   Genes: 1169392.3.1747_56.peg

42. Carboxylamiodarone Glucuronide (M19) beta-glucuronidase
   Carboxylamiodarone Glucuronide (M19) + H2O -> Carboxylamiodarone (M12) + D-glucuronate + H+  (cytosol)
   Genes: 1169392.3.1747_56.peg

43. Amiodarone Glucuronide (M16) beta-glucuronidase
   Amiodarone Glucuronide (M16) + H2O -> Amiodarone + D-glucuronate + H+  (cytosol)
   Genes: 1169392.3.1747_56.peg

44. Amantadine M6 Glucuronide beta-glucuronidase
   Amantadine M6 Glucuronide + H2O -> Oxidation Product Of M3 M6 + D-glucuronate  (cytosol)
   Genes: 1169392.3.1747_56.peg

45. 4-Aminobenzoylglycine Glucuronide beta-glucuronidase
   4-Aminobenzoylglycine Glucuronide + H2O -> 4-Aminobenzoylglycine + D-glucuronate  (cytosol)
   Genes: 1169392.3.1747_56.peg

46. atorvastatin-acyl-glucuronide / G2 beta-glucuronidase
   atorvastatin-acyl-glucuronide / G2 -> atorvastatin-lactone + D-glucuronate  (cytosol)
   Genes: 1169392.3.1747_56.peg

47. atorvastatin-ether-glucuronide -G1 beta-glucuronidase
   atorvastatin-ether-glucuronide -G1 + 2 H2O -> atorvastatin-acid + 2 D-glucuronate  (cytosol)
   Genes: 1169392.3.1747_56.peg

48. atorvastatin-lactone-ether-glucuronide / G3 beta-glucuronidase
   atorvastatin-lactone-ether-glucuronide / G3 + H2O -> atorvastatin-lactone + D-glucuronate  (cytosol)
   Genes: 1169392.3.1747_56.peg

49. Bis-(P-Hydroxy-Phenyl)-Pyridyl-2-Methane Glucuronide beta-glucuronidase
   Bis-(P-Hydroxy-Phenyl)-Pyridyl-2-Methane Glucuronide + H2O -> (Bis-(P-Hydroxyphenyl)-Pyridyl-2-Methane + D-glucuronate + H+  (cytosol)
   Genes: 1169392.3.1747_56.peg

50. BILR M10 beta-glucuronidase
   BILR M10 + H2O -> BILR 355 + D-glucuronate + H+  (cytosol)
   Genes: 1169392.3.1747_56.peg

51. BILR M12 beta-glucuronidase
   BILR M12 + H2O -> BILR M7 + D-glucuronate + H+  (cytosol)
   Genes: 1169392.3.1747_56.peg

52. BILR M15 beta-glucuronidase
   BILR M15 + H2O -> BILR M14 + D-glucuronate + H+  (cytosol)
   Genes: 1169392.3.1747_56.peg

53. BILR M16 beta-glucuronidase
   BILR M16 + H2O -> BILR 355 + D-glucuronate + H+  (cytosol)
   Genes: 1169392.3.1747_56.peg

54. Bosentan Glucuronide beta-glucuronidase
   Bosentan Glucuronide + H2O -> Bosentan + D-glucuronate + H+  (cytosol)
   Genes: 1169392.3.1747_56.peg

55. Benzoic Acid Glucuronide beta-glucuronidase
   Benzoic Acid Glucuronide + H2O -> benzoate + D-glucuronate + H+  (cytosol)
   Genes: 1169392.3.1747_56.peg

56. S-carboxy ibuprofen beta-glucuronidase
   S-carboxy ibuprofen glucuronide + H2O -> S-carboxy ibuprofen + D-glucuronate + H+  (cytosol)
   Genes: 1169392.3.1747_56.peg

57. Carbamazepine Glucuronide beta-glucuronidase
   Carbamazepine Glucuronide + H2O -> Carbamazepine + D-glucuronate  (cytosol)
   Genes: 1169392.3.1747_56.peg

58. Cytochrome Cbb3 oxidase (Ubiquinol), periplasmatic
   4 H+ [cytosol] + 0.5 O2 [cytosol] + Ubiquinol-8 [cytosol] -> H2O [cytosol] + 4 H+ [periplasm] + Ubiquinone-8 [cytosol]

59. CD6168 Glucuronide beta-glucuronidase
   CD6168 Glucuronide + H2O -> CD6168 + D-glucuronate + 2 H+  (cytosol)
   Genes: 1169392.3.1747_56.peg

60. Chloramphenicol 3-Glucuronide beta-glucuronidase
   Chloramphenicol 3-Glucuronide + H2O -> Chloramphenicol + D-glucuronate  (cytosol)
   Genes: 1169392.3.1747_56.peg

61. Carboxycelecoxib Glucuronide beta-glucuronidase
   Carboxycelecoxib Glucuronide + H2O -> Carboxycelecoxib + D-glucuronate + H+  (cytosol)
   Genes: 1169392.3.1747_56.peg

62. Celecoxib Glucuronide beta-glucuronidase
   Celecoxib Glucuronide + H2O -> Celecoxib + D-glucuronate  (cytosol)
   Genes: 1169392.3.1747_56.peg

63. Clopidogrel Acyl-Beta-D-Glucuronide beta-glucuronidase
   Clopidogrel Acyl-Beta-D-Glucuronide + H2O -> Clopidogrel Carboxylic Acid + D-glucuronate  (cytosol)
   Genes: 1169392.3.1747_56.peg

64. cerivastatin-M1-glucuronide beta-glucuronidase
   cerivastatin-M1-glucuronide + H2O -> cerivastatin-M1 + D-glucuronate  (cytosol)
   Genes: 1169392.3.1747_56.peg

65. cerivastatin-M23-glucuronide beta-glucuronidase
   cerivastatin-M23-glucuronide + H2O -> cerivastatin-M23 + D-glucuronate  (cytosol)
   Genes: 1169392.3.1747_56.peg

66. Deaminated Amiodarone Glucuronide (M14) beta-glucuronidase
   Deaminated Amiodarone Glucuronide (M14) + H2O -> Deaminated Amiodarone (M5) + D-glucuronate  (cytosol)
   Genes: 1169392.3.1747_56.peg

67. Diclofenac Acyl Glucuronide beta-glucuronidase
   Diclofenac Acyl Glucuronide + H2O -> Diclofenac + D-glucuronate + H+  (cytosol)
   Genes: 1169392.3.1747_56.peg

68. Di-N-Desethylamiodarone Glucuronide Conjugate (DDEA_Glc) beta-glucuronidase
   Di-N-Desethylamiodarone Glucuronide Conjugate (DDEA_Glc) + H2O -> Di-N-Desethylamiodarone (DDEA) + D-glucuronate  (cytosol)
   Genes: 1169392.3.1747_56.peg

69. Desmethylastemozole Glucuronide beta-glucuronidase
   Desmethylastemozole Glucuronide + H2O -> Desmethylastemizole + D-glucuronate  (cytosol)
   Genes: 1169392.3.1747_56.peg

70. Digoxin 16-Glucuronide beta-glucuronidase
   Digoxin 16-Glucuronide + H2O -> Digoxin + D-glucuronate + H+  (cytosol)
   Genes: 1169392.3.1747_56.peg

71. Deleobuvir Glucuronide beta-glucuronidase
   Deleobuvir Glucuronide + H2O -> Deleobuvir + D-glucuronate + 2 H+  (cytosol)
   Genes: 1169392.3.1747_56.peg

72. Donepezil Metabolite M11 beta-glucuronidase
   Donepezil Metabolite M11 + H2O -> 6-O-Desmethyldonepezil + D-glucuronate  (cytosol)
   Genes: 1169392.3.1747_56.peg

73. Donepezil Metabolite M12 beta-glucuronidase
   Donepezil Metabolite M12 + H2O -> 5-O-Desmethyl Donepezil + D-glucuronate  (cytosol)
   Genes: 1169392.3.1747_56.peg

74. Donepezil Metabolite M13 beta-glucuronidase
   Donepezil Metabolite M13 + H2O -> Donepezil Metabolite M9 + D-glucuronate  (cytosol)
   Genes: 1169392.3.1747_56.peg

75. Donepezil Metabolite M14 beta-glucuronidase
   Donepezil Metabolite M14 + H2O -> Donepezil Metabolite M9 + D-glucuronate  (cytosol)
   Genes: 1169392.3.1747_56.peg

76. Etravarine Dihydroxylated Glucuronide beta-glucuronidase
   Etravarine Dihydroxylated Glucuronide + H2O -> Etravarine Dihydroxylated (M4, M5, M6) + D-glucuronate + H+  (cytosol)
   Genes: 1169392.3.1747_56.peg

77. Dihydroxyvoriconazole Glucuronide beta-glucuronidase
   Dihydroxyvoriconazole Glucuronide + H2O -> Dihydroxyvoriconazole + D-glucuronate + H+  (cytosol)
   Genes: 1169392.3.1747_56.peg

78. Dextrorphan O-Glucuronide beta-glucuronidase
   Dextrorphan O-Glucuronide + H2O -> Dextrorphan + D-glucuronate + H+  (cytosol)
   Genes: 1169392.3.1747_56.peg

79. Efavirenz Glucuronide beta-glucuronidase
   Efavirenz Glucuronide + H2O -> Efavirenz + D-glucuronate + H+  (cytosol)
   Genes: 1169392.3.1747_56.peg

80. Eltrombopag Glucuronide (M2) beta-glucuronidase
   Eltrombopag Glucuronide (M2) + H2O -> Eltrombopag + D-glucuronate + H+  (cytosol)
   Genes: 1169392.3.1747_56.peg

81. Eltrombopag M4 (Glucuronide Conjugate) beta-glucuronidase
   Eltrombopag M4 (Glucuronide Conjugate) + H2O -> D-glucuronate + H+ + Sb_Y (Intermediate Of M4)  (cytosol)
   Genes: 1169392.3.1747_56.peg

82. Estradiol-17-glucuronide beta-glucuronidase
   17beta-estradiol 3-glucosiduronic acid + H2O -> Estradiol c + D-glucuronate + H+  (cytosol)
   Genes: 1169392.3.1747_56.peg

83. Estriol-16-glucuronide beta-glucuronidase
   16-Glucuronide-estriol + H2O -> Estriol c + D-glucuronate + H+  (cytosol)
   Genes: 1169392.3.1747_56.peg

84. Estrone-3-glucuronide beta-glucuronidase
   estrone 3-glucosiduronic acid + H2O -> Estrone cytosol + D-glucuronate + H+  (cytosol)
   Genes: 1169392.3.1747_56.peg

85. Ezetimibe Glucuronide beta-glucuronidase
   Ezetimibe Glucuronide + H2O -> Ezetimibe + D-glucuronate  (cytosol)
   Genes: 1169392.3.1747_56.peg

86. Cytosine Deaminase (5-Fluorocytosine)
   5-Fluorocytosine + H2O + H+ -> 5-Fluorouracil + Ammonium  (cytosol)
   Genes: 1169392.3.484.peg

87. Cytosine Deaminase (5-Fluorocytosine), periplasmatic
   5-Fluorocytosine + H2O + H+ -> 5-Fluorouracil + Ammonium  (periplasm)

88. fluvstatin-glucuronide beta-glucuronidase
   fluvstatin-glucuronide + H2O -> fluvastatin + D-glucuronate  (cytosol)
   Genes: 1169392.3.1747_56.peg

89. des-isopropyl-dihydro-fluvastatin-tetranor-glucuronide beta-glucuronidase
   des-isopropyl-dihydro-fluvastatin-tetranor-glucuronide + H2O -> des-isopropyl-dihydro-fluvastatin-tetranor + D-glucuronate  (cytosol)
   Genes: 1169392.3.1747_56.peg

90. Galantamine Glucuronide beta-glucuronidase
   Galantamine Glucuronide + H2O -> D-glucuronate + Galantamine  (cytosol)
   Genes: 1169392.3.1747_56.peg

91. Gemfibrozil 1-O-Beta-Glucuronide beta-glucuronidase
   Gemfibrozil 1-O-Beta-Glucuronide + H2O -> D-glucuronate + Gemfibrozil + H+  (cytosol)
   Genes: 1169392.3.1747_56.peg

92. M3 Glucuronide beta-glucuronidase
   M3 Glucuronide + H2O -> D-glucuronate + Gemfibrozil M3 (Benzoic Acid Metabolite) + H+  (cytosol)
   Genes: 1169392.3.1747_56.peg

93. M2 Glucuronide beta-glucuronidase
   M2 Glucuronide + H2O -> D-glucuronate + Gemfibrozil M2 (Benzyl Alcohol Metabolite) + H+  (cytosol)
   Genes: 1169392.3.1747_56.peg

94. M1 Glucuronide beta-glucuronidase
   M1 Glucuronide + H2O -> D-glucuronate + Gemfibrozil M1 (4-Ring Hydroxylated Metabolite) + H+  (cytosol)
   Genes: 1169392.3.1747_56.peg

95. glucuronide-thiomethyl-acetaminophen conjugate beta-glucuronidase
   glucuronide-thiomethyl-acetaminophen conjugate + H2O -> D-glucuronate + thiomethyl-conjugate-acetaminophen  (cytosol)
   Genes: 1169392.3.1747_56.peg

96. H+/K+ Gastric/Non-Gastric P-ATPase And ABC ATPase, periplasmatic, EC 3.6.3.10, 3.6.3.12
   ATP [cytosol] + H2O [cytosol] + potassium [periplasm] -> ADP [cytosol] + H+ [periplasm] + potassium [cytosol] + phosphate [cytosol]

97. Hesperetin 3 7-Diglucuronide beta-glucuronidase
   H2O + Hesperetin 3,7-Diglucuronide -> D-glucuronate + Hesperetin 7-O-Glucuronide (Aglycone Of Hesperidin)  (cytosol)
   Genes: 1169392.3.1747_56.peg

98. Hesperetin 7-O-Glucuronide (Aglycone Of Hesperidin) beta-glucuronidase
   H2O + Hesperetin 7-O-Glucuronide (Aglycone Of Hesperidin) -> D-glucuronate + Hesperetin  (cytosol)
   Genes: 1169392.3.1747_56.peg

99. Hesperetin 3 7-Diglucuronide beta-glucuronidase
   H2O + Hesperetin 3,7-Diglucuronide -> D-glucuronate + Hesperetin 3-O-Glucuronide (Aglycone Of Hesperidin)  (cytosol)
   Genes: 1169392.3.1747_56.peg

100. Hesperetin 3-O-Glucuronide (Aglycone Of Hesperidin) beta-glucuronidase
   H2O + Hesperetin 3-O-Glucuronide (Aglycone Of Hesperidin) -> D-glucuronate + Hesperetin  (cytosol)
   Genes: 1169392.3.1747_56.peg

101. Hesperetin 3-O-Glucuronide 7-Sulfate beta-glucuronidase
   H2O + Hesperetin 3-O-Glucuronide 7-Sulfate -> D-glucuronate + H+ + Hesperetin 7-O-Sulfate  (cytosol)
   Genes: 1169392.3.1747_56.peg

102. Hesperetin 7-O-Glucuronide 3-Sulfate beta-glucuronidase
   H2O + Hesperetin 7-O-Glucuronide 3-Sulfate -> D-glucuronate + H+ + Hesperetin 3-O-Sulfate  (cytosol)
   Genes: 1169392.3.1747_56.peg

103. ibuprofen acyl glucuronide beta-glucuronidase
   H2O + ibuprofen acyl glucuronide -> D-glucuronate + H+ + ibuprofen-S  (cytosol)
   Genes: 1169392.3.1747_56.peg

104. Indomethacin Glucuronide beta-glucuronidase
   H2O + Indomethacin Glucuronide -> D-glucuronate + H+ + Indomethacin  (cytosol)
   Genes: 1169392.3.1747_56.peg

105. Indanyl Glucuronide M1 beta-glucuronidase
   H2O + Indanyl Glucuronide M1 -> D-glucuronate + H+ + Indinavir  (cytosol)
   Genes: 1169392.3.1747_56.peg

106. 5-aminosalicylic acid acetylation
   Acetyl-CoA + Isoniazid <-> N-Acetylisoniazid + CoA  (cytosol)
   Genes: 1169392.3.1644_48.peg

107. Isosorbide 5-Mononitrate 2-Beta-D-Glucuronide beta-glucuronidase
   H2O + Isosorbide 5-Mononitrate 2-Beta-D-Glucuronide -> D-glucuronate + Isosorbide 5-Mononitrate  (cytosol)
   Genes: 1169392.3.1747_56.peg

108. Ketoprofen Glucuronide beta-glucuronidase
   H2O + Ketoprofen Glucuronide -> D-glucuronate + H+ + Ketoprofen (2-(3-Benzoylphenyl)Propionic Acid)  (cytosol)
   Genes: 1169392.3.1747_56.peg

109. Losartan-N1-glucuronide beta-glucuronidase
   H2O + Losartan-N1-glucuronide -> D-glucuronate + H+ + Losartan  (cytosol)
   Genes: 1169392.3.1747_56.peg

110. Losartan-M4 (glucuronide derivative) beta-glucuronidase
   H2O + Losartan-M4 (glucuronide derivative) -> D-glucuronate + H+ + Losartan-E3174/ losartan-M6  (cytosol)
   Genes: 1169392.3.1747_56.peg

111. Losartan-N2-glucuronide / Losartan-M7 beta-glucuronidase
   H2O + Losartan-N2-glucuronide / Losartan-M7 -> D-glucuronate + H+ + Losartan  (cytosol)
   Genes: 1169392.3.1747_56.peg

112. Midazolam-glucuronide beta-glucuronidase
   H2O + Midazolam-Glucuronide -> D-glucuronate + H+ + Midazolam  (cytosol)
   Genes: 1169392.3.1747_56.peg

113. Midazolam Glucuronide beta-glucuronidase
   H2O + Midazolam Glucuronide -> D-glucuronate + Midazolam  (cytosol)
   Genes: 1169392.3.1747_56.peg

114. Misonidazole Glucuronide beta-glucuronidase
   H2O + Misonidazole Glucuronide -> D-glucuronate + Misonidazole  (cytosol)
   Genes: 1169392.3.1747_56.peg

115. Morphine 3-Glucuronide beta-glucuronidase
   H2O + Morphine 3-Glucuronide -> D-glucuronate + H+ + Morphine  (cytosol)
   Genes: 1169392.3.1747_56.peg

116. Morphine 6-Glucuronide beta-glucuronidase
   H2O + Morphine 6-Glucuronide -> D-glucuronate + H+ + Morphine  (cytosol)
   Genes: 1169392.3.1747_56.peg

117. Metronidazole Beta-D-Glucuronide beta-glucuronidase
   H2O + Metronidazole Beta-D-Glucuronide -> D-glucuronate + Metronidazole  (cytosol)
   Genes: 1169392.3.1747_56.peg

118. Nisoldipine (M5) Glucuronide beta-glucuronidase
   H2O + Nisoldipine (M5) Glucuronide -> D-glucuronate + H+ + Nisoldipine (M5)  (cytosol)
   Genes: 1169392.3.1747_56.peg

119. Norverapamil Glucuronide beta-glucuronidase
   H2O + H+ + Norverapamil Glucuronide -> D-glucuronate + Norverapamil  (cytosol)
   Genes: 1169392.3.1747_56.peg

120. beta-glucuronidase reaction product export Norverapamil, periplasmatic
   Norverapamil [cytosol] -> Norverapamil [periplasm]

121. N-Hydroxylated Phenacetin Glucuronide beta-glucuronidase
   N-Hydroxylated Phenacetin Glucuronide + H2O -> N-Hydroxylated Phenacetin + D-glucuronate  (cytosol)
   Genes: 1169392.3.1747_56.peg

122. O-Desmethylepigalantamine Glucuronide beta-glucuronidase
   H2O + O-Desmethylepigalantamine Glucuronide -> D-glucuronate + O-Desmethylepigalantamine  (cytosol)
   Genes: 1169392.3.1747_56.peg

123. O-Desmethylgalantamine Glucuronide beta-glucuronidase
   H2O + O-Desmethylgalantamine Glucuronide -> D-glucuronate + O-Desmethylgalantamine  (cytosol)
   Genes: 1169392.3.1747_56.peg

124. Etravarine Monohydroxylated Glucuronide (M7) beta-glucuronidase
   H2O + Etravarine Monohydroxylated Glucuronide (M7) -> D-glucuronate + H+ + Etravarine Monohydroxylated (M1, M2, M3)  (cytosol)
   Genes: 1169392.3.1747_56.peg

125. Phenobarbital O-Glucuronide beta-glucuronidase
   H2O + Phenobarbital O-Glucuronide -> D-glucuronate + P-Hydroxyphenobarbital  (cytosol)
   Genes: 1169392.3.1747_56.peg

126. 3-(3-Hydroxyphenyl)Propionate Glucuronide beta-glucuronidase
   H2O + 3-(3-Hydroxyphenyl)Propionate Glucuronide -> D-glucuronate + p-hydroxyphenylpropionic acid  (cytosol)
   Genes: 1169392.3.1747_56.peg

127. Phenacetin Glucuronide beta-glucuronidase
   H2O + Phenacetin Glucuronide -> N-Hydroxylated Phenacetin + D-glucuronate  (cytosol)
   Genes: 1169392.3.1747_56.peg

128. Probenecid Acyl Beta-D-Glucuronide beta-glucuronidase
   H2O + Probenecid Acyl Beta-D-Glucuronide -> D-glucuronate + H+ + Probenecid  (cytosol)
   Genes: 1169392.3.1747_56.peg

129. Prontosil Glucuronide beta-glucuronidase
   H2O + Prontosil Glucuronide -> D-glucuronate + Prontosil  (cytosol)
   Genes: 1169392.3.1747_56.peg

130. Propranolol Glucuronide beta-glucuronidase
   H2O + Propranolol Glucuronide -> D-glucuronate + Propranolol  (cytosol)
   Genes: 1169392.3.1747_56.peg

131. Paroxetine Mii Glucuronide beta-glucuronidase
   H2O + Paroxetine Mii Glucuronide -> D-glucuronate + H+ + Paroxetine Mii  (cytosol)
   Genes: 1169392.3.1747_56.peg

132. Paroxetine Mi Glucuronide beta-glucuronidase
   H2O + Paroxetine Mi Glucuronide -> D-glucuronate + H+ + Paroxetine Mi  (cytosol)
   Genes: 1169392.3.1747_56.peg

133. pitavastatin-glucuronide beta-glucuronidase
   2 H2O + pitavastatin-glucuronide -> 2 D-glucuronate + 2 H+ + pitavastatin  (cytosol)
   Genes: 1169392.3.1747_56.peg

134. pravastatin glucuronide beta-glucuronidase
   H2O + pravastatin glucuronide -> D-glucuronate + pravastatin  (cytosol)
   Genes: 1169392.3.1747_56.peg

135. Lactam N-Glucuronide Of R406 beta-glucuronidase
   H2O + Lactam N-Glucuronide Of R406 -> D-glucuronate + H+ + R406  (cytosol)
   Genes: 1169392.3.1747_56.peg

136. Glucuronide R529 beta-glucuronidase
   H2O + Glucuronide R529 -> D-glucuronate + H+ + R529  (cytosol)
   Genes: 1169392.3.1747_56.peg

137. Regorafenib-glucuronide beta-glucuronidase
   H2O + regorafenib-N-ß-glucuronide -> D-glucuronate + H+ + Regorafenib  (cytosol)
   Genes: 1169392.3.1747_56.peg

138. Repaglinide Acyl-Beta-D-Glucuronide beta-glucuronidase
   H2O + Repaglinide Acyl-Beta-D-Glucuronide -> D-glucuronate + H+ + Repaglinide  (cytosol)
   Genes: 1169392.3.1747_56.peg

139. SKF 104557 Carbamyl Glucuronide beta-glucuronidase
   H2O + SKF 104557 Carbamyl Glucuronide -> CO2 + D-glucuronate + H+ + SKF 104557 (N-Despropyl Ropinirole)  (cytosol)
   Genes: 1169392.3.1747_56.peg

140. SKF 96990 Glucuronide beta-glucuronidase
   H2O + SKF 96990 Glucuronide -> D-glucuronate + SKF 96990  (cytosol)
   Genes: 1169392.3.1747_56.peg

141. SKF 89124 Glucuronide beta-glucuronidase
   H2O + SKF 89124 Glucuronide -> D-glucuronate + Hydroxy Ropinirole  (cytosol)
   Genes: 1169392.3.1747_56.peg

142. rosuvastatin-glucuronide beta-glucuronidase
   2 H2O + rosuvastatin-glucuronide -> 2 D-glucuronate + 2 H+ + rosuvastatin  (cytosol)
   Genes: 1169392.3.1747_56.peg

143. R-6-Hydroxywarfarin Glucuronate beta-glucuronidase
   R-6-Hydroxywarfarin Glucuronate + H2O -> R-6-Hydroxywarfarin + D-glucuronate + 2 H+  (cytosol)
   Genes: 1169392.3.1747_56.peg

144. R-7-Hydroxy Warfarin Glucuronate beta-glucuronidase
   R-7-Hydroxy Warfarin Glucuronate + H2O -> R-7-Hydroxywarfarin + D-glucuronate + 2 H+  (cytosol)
   Genes: 1169392.3.1747_56.peg

145. R-8-Hydroxywarfarin Glucuronate beta-glucuronidase
   R-8-Hydroxywarfarin Glucuronate + H2O -> R-8-Hydroxywarfarin + D-glucuronate + 2 H+  (cytosol)
   Genes: 1169392.3.1747_56.peg

146. SCH 488128 beta-glucuronidase
   H2O + SCH 488128 -> Ezetimibe + D-glucuronate  (cytosol)
   Genes: 1169392.3.1747_56.peg

147. SCH 57871 Glucuronide beta-glucuronidase
   H2O + SCH 57871 Glucuronide -> D-glucuronate + SCH 57871  (cytosol)
   Genes: 1169392.3.1747_56.peg

148. Selenate reductase (2-demethylmenaquinone), periplasmatic
   2-Demethylmenaquinol 8 [cytosol] + selenate [periplasm] -> 2-Demethylmenaquinone 8 [cytosol] + H2O [periplasm] + selenite [periplasm]

149. Selenate reductase (Menaquinol), periplasmatic
   Menaquinol 8 [cytosol] + selenate [periplasm] -> H2O [periplasm] + Menaquinone 8 [cytosol] + selenite [periplasm]

150. Nw 1689 Acyl Glucuronide beta-glucuronidase
   H2O + Nw 1689 Acyl Glucuronide -> D-glucuronate + H+ + Nw 1689 (N-Dealkylated Safinamide)  (cytosol)
   Genes: 1169392.3.1747_56.peg

151. Sulfathiazole Glucuronide beta-glucuronidase
   H2O + Sulfathiazole Glucuronide -> D-glucuronate + Sulfathiazole  (cytosol)
   Genes: 1169392.3.1747_56.peg

152. simvastatin-acyl-glucuronide beta-glucuronidase
   H2O + simvastatin-acyl-glucuronide -> D-glucuronate + H+ + simvastatin dihydroxy acid form  (cytosol)
   Genes: 1169392.3.1747_56.peg

153. 2-Sulfamoylacetylphenol Glucuronide beta-glucuronidase
   H2O + 2-Sulfamoylacetylphenol Glucuronide -> D-glucuronate + H+ + 2-Sulfamoylacetylphenol  (cytosol)
   Genes: 1169392.3.1747_56.peg

154. SN38 glucuronide beta-glucuronidase
   H2O + SN38 glucuronide -> D-glucuronate + H+ + SN-38  (cytosol)
   Genes: 1169392.3.1747_56.peg

155. Sulfinpyrazone Glucuronide beta-glucuronidase
   H2O + Sulfinpyrazone Glucuronide -> D-glucuronate + Sulfinpyrazone  (cytosol)
   Genes: 1169392.3.1747_56.peg

156. Sulfinpyrazone Sulfone Glucuronide beta-glucuronidase
   H2O + Sulfinpyrazone Sulfone Glucuronide -> D-glucuronate + Sulfinpyrazone Sulfone  (cytosol)
   Genes: 1169392.3.1747_56.peg

157. Sitagliptin M3 (Ether Glucuronide Conjugate Of A Hydroxylated Derivative) beta-glucuronidase
   H2O + Sitagliptin M3 (Ether Glucuronide Conjugate Of A Hydroxylated Derivative) -> D-glucuronate + Sitagliptin  (cytosol)
   Genes: 1169392.3.1747_56.peg

158. Sitagliptin M4 (N-Carbomyl Glucuronide Conjugate) beta-glucuronidase
   H2O + H+ + Sitagliptin M4 (N-Carbomyl Glucuronide Conjugate) -> CO2 + D-glucuronate + Sitagliptin  (cytosol)
   Genes: 1169392.3.1747_56.peg

159. S-4-Hydroxywarfarin Glucuronate beta-glucuronidase
   S-4-Hydroxywarfarin Glucuronate + H2O -> S-4-Hydroxywarfarin + D-glucuronate + 2 H+  (cytosol)
   Genes: 1169392.3.1747_56.peg

160. S-6-Hydroxywarfarin Glucuronate beta-glucuronidase
   S-6-Hydroxywarfarin Glucuronate + H2O -> S-6-Hydroxywarfarin + D-glucuronate + 2 H+  (cytosol)
   Genes: 1169392.3.1747_56.peg

161. N-(2-Methyl-3-Chlorophenyl)-Anthranilic Acid beta-glucuronidase
   H2O + N-(2-Methyl-3-Chlorophenyl)-Anthranilic Acid -> D-glucuronate + H+ + Tolfenamic Acid  (cytosol)
   Genes: 1169392.3.1747_56.peg

162. Troglitazone Glucuronide beta-glucuronidase
   H2O + Troglitazone Glucuronide -> D-glucuronate + Troglitazone  (cytosol)
   Genes: 1169392.3.1747_56.peg

163. NAD(P) transhydrogenase, periplasmatic, EC 1.6.1.1
   2 H+ [periplasm] + NADH [cytosol] + NADP+ [cytosol] -> 2 H+ [cytosol] + NAD+ [cytosol] + NADPH [cytosol]

164. N-(2-Hydroxymethyl-3-Chlorophenyl)-Anthranilic Acid beta-glucuronidase
   H2O + N-(2-Hydroxymethyl-3-Chlorophenyl)-Anthranilic Acid -> D-glucuronate + H+ + Tolfenamic Acid 2  (cytosol)
   Genes: 1169392.3.1747_56.peg

165. N-(2-Hydroxymethyl-3-Chloro-4-Hydroxyphenyl)-Anthranilic Acid beta-glucuronidase
   H2O + N-(2-Hydroxymethyl-3-Chloro-4-Hydroxyphenyl)-Anthranilic Acid -> D-glucuronate + H+ + Tolfenamic Acid 2A  (cytosol)
   Genes: 1169392.3.1747_56.peg

166. N-(2-Formyl-3-Chlorophenyl) Anthranilic Acid beta-glucuronidase
   H2O + N-(2-Formyl-3-Chlorophenyl) Anthranilic Acid -> D-glucuronate + H+ + Tolfenamic Acid 3  (cytosol)
   Genes: 1169392.3.1747_56.peg

167. Tolfenamic Acid M4A beta-glucuronidase
   H2O + Tolfenamic Acid M4A -> D-glucuronate + H+ + Tolfenamic Acid 1A  (cytosol)
   Genes: 1169392.3.1747_56.peg

168. N-(2-Methyl-3- Chloro-4-Hydroxyphenyl)-Anthranilic Acid beta-glucuronidase
   H2O + N-(2-Methyl-3- Chloro-4-Hydroxyphenyl)-Anthranilic Acid -> D-glucuronate + H+ + Tolfenamic Acid 1A  (cytosol)
   Genes: 1169392.3.1747_56.peg

169. Tolfenamic Acid M5A beta-glucuronidase
   H2O + Tolfenamic Acid M5A -> D-glucuronate + Tolfenamic Acid 1B  (cytosol)
   Genes: 1169392.3.1747_56.peg

170. Tolfenamic Acid M5B beta-glucuronidase
   H2O + Tolfenamic Acid M5B -> D-glucuronate + N-(2-Methyl-3-Chloro-5-Hydroxyphenyl)-Anthranilic Acid  (cytosol)
   Genes: 1169392.3.1747_56.peg

171. N-(2-Methyl-3-Chloro-5-Hydroxyphenyl)-Anthranilic Acid beta-glucuronidase
   H2O + N-(2-Methyl-3-Chloro-5-Hydroxyphenyl)-Anthranilic Acid -> D-glucuronate + H+ + Tolfenamic Acid 1B  (cytosol)
   Genes: 1169392.3.1747_56.peg

172. N-(2-Carboxy-3-Chlorophenyl)-Anthranilic Acid beta-glucuronidase
   H2O + N-(2-Carboxy-3-Chlorophenyl)-Anthranilic Acid -> D-glucuronate + H+ + Tolfenamic Acid 4  (cytosol)
   Genes: 1169392.3.1747_56.peg

173. N-(2-Methyl-3-Chloro-4-Metoxyphenyl)-Anthranilic Acid beta-glucuronidase
   H2O + N-(2-Methyl-3-Chloro-4-Metoxyphenyl)-Anthranilic Acid -> D-glucuronate + H+ + Tolfenamic Acid 1X  (cytosol)
   Genes: 1169392.3.1747_56.peg

174. Telmisartan Glucuronide beta-glucuronidase
   H2O + Telmisartan Glucuronide -> D-glucuronate + H+ + Telmisartan  (cytosol)
   Genes: 1169392.3.1747_56.peg

175. Tolcapone N-Acetyl Amino Glucuronide beta-glucuronidase
   H2O + Tolcapone N-Acetyl Amino Glucuronide -> D-glucuronate + Tolcapone N-Acetyl Amino Metabolite  (cytosol)
   Genes: 1169392.3.1747_56.peg

176. Tolcapone Amine Glucuronide beta-glucuronidase
   H2O + Tolcapone Amine Glucuronide -> D-glucuronate + Tolcapone Amine Derivative  (cytosol)
   Genes: 1169392.3.1747_56.peg

177. Tolcapone 3-Beta-D-Glucuronide beta-glucuronidase
   H2O + Tolcapone 3-Beta-D-Glucuronide -> D-glucuronate + Tolcapone  (cytosol)
   Genes: 1169392.3.1747_56.peg

178. Tempol 1-O-Glucuronide And 4-O-Glucoside beta-glucuronidase
   H2O + Tempol 1-O-Glucuronide And 4-O-Glucoside -> D-glucuronate + H+ + Tempol 4-O-Glucoside  (cytosol)
   Genes: 1169392.3.1747_56.peg

179. Tempol 4-O-Glucuronide beta-glucuronidase
   H2O + Tempol 4-O-Glucuronide -> D-glucuronate + H+ + Tempol Hydroxylamine  (cytosol)
   Genes: 1169392.3.1747_56.peg

180. thiomethyl-sulphoxide-acetaminophen-glucuronide beta-glucuronidase
   H2O + thiomethyl-sulphoxide-acetaminophen-glucuronide -> D-glucuronate + thiomethyl-sulphoxide-conjugate-acetaminophen  (cytosol)
   Genes: 1169392.3.1747_56.peg

181. Eltrombopag M3 (Glucuronide Conjugate) beta-glucuronidase
   2 S-Adenosyl-L-homocysteine + Eltrombopag M3 (Glucuronide Conjugate) + 4 H+ + 2 NADH -> 2 S-Adenosyl-L-methionine + D-glucuronate + 2 NAD+ + Sb-611855 (Intermediate Of M3)  (cytosol)
   Genes: 1169392.3.1747_56.peg

182. glucuronide-conjugate of 3-methoxy-acetaminophen beta-glucuronidase
   S-Adenosyl-L-methionine + glucuronide-conjugate of 3-methoxy-acetaminophen + H2O -> 3-methoxy-acetaminophen + S-Adenosyl-L-homocysteine + D-glucuronate + H+  (cytosol)
   Genes: 1169392.3.1747_56.peg

Subsystem: Drug metabolism